A KEGG organism pathway
Organism: Thalassospira sp. GO-4 (Prokaryotes > Bacteria > Alphaproteobacteria > Thalassospira) (part 7 of 8)
Genes are placed on KEGG's reference pathway by orthology. The organism may not use every step.

Further reactions
D-Fructose <=> D-Fructose 6-phosphate. ATP + D-Fructose <=> ADP + D-Fructose 6-phosphate (R00760, EC 2.7.1.4). Catalysed by fructokinase: M9H61_05185.
D-Fructose 1-phosphate <=> Glycerone phosphate. D-Fructose 1-phosphate <=> Glycerone phosphate + D-Glyceraldehyde (R02568, EC 4.1.2.13). Catalysed by fructose-bisphosphate aldolase, class II: fbaA.
D-Mannose <=> D-Mannose 6-phosphate. Protein N(pi)-phospho-L-histidine + D-Mannose <=> Protein histidine + D-Mannose 6-phosphate (R02630, EC 2.7.1.191). Catalysed by mannose PTS system EIIA component: M9H61_12835.
alpha-D-Glucose <=> beta-D-Glucose (R01602, EC 5.1.3.3). Catalysed by aldose 1-epimerase: M9H61_05720.
beta-D-Glucose <=> beta-D-Glucose 6-phosphate. ATP + beta-D-Glucose <=> ADP + beta-D-Glucose 6-phosphate (R01600, EC 2.7.1.2). Catalysed by glucokinase: glk.
CTP <=> CMP. CTP + H2O <=> CMP + Diphosphate (R00515, EC 3.6.1.9, 3.6.1.-). Catalysed by nucleoside triphosphate diphosphatase: mazG; nucleoside triphosphate pyrophosphatase: M9H61_14180, M9H61_19640.
CMP <=> Cytidine. CMP + H2O <=> Cytidine + Orthophosphate (R00511, EC 3.1.3.5). Catalysed by 5'/3'-nucleotidase: surE; 5'-nucleotidase / UDP-sugar diphosphatase: M9H61_03420.
Cytidine <=> Uridine. Cytidine + H2O <=> Uridine + Ammonia (R01878, EC 3.5.4.5). Catalysed by cytidine deaminase: M9H61_03445.
Uracil <=> Cytosine. Cytosine + H2O <=> Uracil + Ammonia (R00974, EC 3.5.4.1). Catalysed by cytosine/creatinine deaminase: M9H61_10360, M9H61_11120.
Uracil <=> Pseudouridine 5'-phosphate. Uracil + D-Ribose 5-phosphate <=> Pseudouridine 5'-phosphate + H2O (R01055, EC 4.2.1.70). Catalysed by pseudouridylate synthase: M9H61_19685.
CDP <=> CMP. ATP + CMP <=> ADP + CDP (R00512, EC 2.7.4.25). Catalysed by CMP/dCMP kinase: cmk (M9H61_13285).
dCTP <=> dUTP. dCTP + H2O <=> dUTP + Ammonia (R02325, EC 3.5.4.13). Catalysed by dCTP deaminase: dcd (M9H61_19600).
dUDP <=> dUMP. ATP + dUMP <=> ADP + dUDP (R02098, EC 2.7.4.9). Catalysed by dTMP kinase: tmk.
dUMP <=> dCMP. dCMP + H2O <=> dUMP + Ammonia (R01663, EC 3.5.4.12). Catalysed by dCMP deaminase: M9H61_02335.
D-Lysine <=> 6-Amino-2-oxohexanoate. D-Lysine + 2-Oxo acid <=> 6-Amino-2-oxohexanoate + D-Amino acid (R02851, EC 2.6.1.21). Catalysed by D-alanine transaminase: M9H61_07830.
L-Serine <=> Dehydroalanine. L-Serine <=> Dehydroalanine + H2O (R00590, EC 4.3.1.17). Catalysed by L-serine dehydratase: M9H61_05235, M9H61_11240.
L-Serine <=> 5,10-Methylenetetrahydromethanopterin. L-Serine + 5,6,7,8-Tetrahydromethanopterin <=> 5,10-Methylenetetrahydromethanopterin + Glycine + H2O (R09099, EC 2.1.2.1). Catalysed by glycine hydroxymethyltransferase: M9H61_04425.
N-Acetyl-D-glucosamine <=> N-Acetyl-alpha-D-glucosamine 1-phosphate. N-Acetyl-D-glucosamine + ATP <=> N-Acetyl-alpha-D-glucosamine 1-phosphate + ADP (R08968, EC 2.7.1.162, 2.7.1.-). Catalysed by N-acetylmuramate 1-kinase: M9H61_15285.
Chitobiose <=> N-Acetyl-D-glucosamine. Chitobiose + H2O <=> 2 N-Acetyl-D-glucosamine (R00022, EC 3.2.1.52). Catalysed by beta-N-acetylhexosaminidase: nagZ (M9H61_03790).
Uroporphyrinogen I <=> Coproporphyrinogen I. Uroporphyrinogen I <=> Coproporphyrinogen I + 4 CO2 (R04972, EC 4.1.1.37). Catalysed by uroporphyrinogen decarboxylase: hemE.
Heme <=> Heme O. Heme + H2O + trans,trans-Farnesyl diphosphate <=> Heme O + Diphosphate (R07411, EC 2.5.1.141). Catalysed by heme o synthase: M9H61_16855.
Heme O <=> Heme A. Heme O + H2O + 2 Acceptor <=> Heme A + 2 Reduced acceptor (R07412, EC 1.17.99.9). Catalysed by heme a synthase: M9H61_09485.
Hydroxyproline <=> L-1-Pyrroline-3-hydroxy-5-carboxylate. Hydroxyproline + NAD+ <=> L-1-Pyrroline-3-hydroxy-5-carboxylate + NADH + H+ (R03291, EC 1.5.1.2). Catalysed by pyrroline-5-carboxylate reductase: M9H61_15500, proC.
Hydroxyproline <=> L-1-Pyrroline-3-hydroxy-5-carboxylate. Hydroxyproline + NADP+ <=> L-1-Pyrroline-3-hydroxy-5-carboxylate + NADPH + H+ (R03293, EC 1.5.1.2). Catalysed by pyrroline-5-carboxylate reductase: M9H61_15500, proC.
L-Proline <=> D-Proline (R01255, EC 5.1.1.4). Catalysed by proline racemase: M9H61_07315.
alpha-D-Ribose 1-phosphate <=> D-Ribose 5-phosphate (R01057, EC 5.4.2.7). Catalysed by phosphopentomutase: M9H61_04070.
UMP <=> UTP. UTP + H2O <=> UMP + Diphosphate (R00662, EC 3.6.1.9, 3.6.1.-). Catalysed by nucleoside triphosphate diphosphatase: mazG; nucleoside triphosphate pyrophosphatase: M9H61_14180, M9H61_19640.
UMP <=> Uridine. UMP + H2O <=> Uridine + Orthophosphate (R00963, EC 3.1.3.5). Catalysed by 5'/3'-nucleotidase: surE; 5'-nucleotidase / UDP-sugar diphosphatase: M9H61_03420.
UMP <=> Uracil. UMP + Diphosphate <=> Uracil + 5-Phospho-alpha-D-ribose 1-diphosphate (R00966, EC 2.4.2.9). Catalysed by uracil phosphoribosyltransferase: upp (M9H61_05795).
Thiamin diphosphate <=> Thiamin triphosphate. Thiamin diphosphate + ADP <=> Thiamin triphosphate + AMP (R11319, EC 2.7.4.3). Catalysed by adenylate kinase: M9H61_00890.
Inositol 1-phosphate <=> myo-Inositol. Inositol 1-phosphate + H2O <=> myo-Inositol + Orthophosphate (R01185, EC 3.1.3.25). Catalysed by myo-inositol-1(or 4)-monophosphatase: M9H61_01680.
Menaquinone <=> Menaquinol. Menaquinone + H+ + NADH <=> Menaquinol + NAD+ (R02964, EC 1.6.5.2). Catalysed by NAD(P)H dehydrogenase (quinone): wrbA (M9H61_08665); NAD(P)H dehydrogenase (quinone): M9H61_01220.
4-Hydroxybenzoate <=> 3,4-Dihydroxybenzoate. 4-Hydroxybenzoate + Oxygen + NADPH + H+ <=> 3,4-Dihydroxybenzoate + NADP+ + H2O (R01298, EC 1.14.13.2). Catalysed by p-hydroxybenzoate 3-monooxygenase: pobA (M9H61_05615).
2-Polyprenyl-6-methoxyphenol <=> 2-Polyprenyl-6-methoxy-1,4-benzoquinone. 2-Polyprenyl-6-methoxyphenol + Oxygen <=> 2-Polyprenyl-6-methoxy-1,4-benzoquinone + H2O (R08773, EC 1.14.13.-). Catalysed by 2-octaprenyl-6-methoxyphenol hydroxylase: M9H61_02070, ubiH.
2-Polyprenyl-6-methoxy-1,4-benzoquinone <=> 2-Polyprenyl-3-methyl-6-methoxy-1,4-benzoquinone. 2-Polyprenyl-6-methoxy-1,4-benzoquinone + S-Adenosyl-L-methionine <=> 2-Polyprenyl-3-methyl-6-methoxy-1,4-benzoquinone + S-Adenosyl-L-homocysteine (R08774). Catalysed by demethylmenaquinone methyltransferase / 2-methoxy-6-polyprenyl-1,4-benzoquinol methylase: ubiE.
Links Ubiquinol and Ubiquinone. 2 Ubiquinol + Oxygen + 4 H+ <=> 2 Ubiquinone + 2 H2O + 4 H+ (R11325, EC 7.1.1.7). Catalysed by cytochrome bd ubiquinol oxidase subunit I: M9H61_07175; cytochrome bd ubiquinol oxidase subunit II: cydB (M9H61_07180).
Links Ubiquinol and Ubiquinone. 2 Ubiquinol + Oxygen + 8 H+ <=> 2 Ubiquinone + 2 H2O + 8 H+ (R11335, EC 7.1.1.3). Catalysed by cytochrome o ubiquinol oxidase subunit II: cyoA (M9H61_00170); cytochrome o ubiquinol oxidase subunit I: cyoB (M9H61_00175).
Carboxynorspermidine <=> Norspermidine. Carboxynorspermidine <=> Norspermidine + CO2 (R09082, EC 4.1.1.96). Catalysed by carboxynorspermidine decarboxylase: nspC (M9H61_10280).
meso-2,6-Diaminoheptanedioate <=> UDP-N-acetylmuramoyl-L-alanyl-gamma-D-glutamyl-meso-2,6-diaminopimelate. ATP + UDP-N-acetylmuramoyl-L-alanyl-D-glutamate + meso-2,6-Diaminoheptanedioate <=> ADP + Orthophosphate + UDP-N-acetylmuramoyl-L-alanyl-gamma-D-glutamyl-meso-2,6-diaminopimelate (R02788, EC 6.3.2.13). Catalysed by UDP-N-acetylmuramoyl-L-alanyl-D-glutamate--2,6-diaminopimelate ligase: M9H61_19170.
UDP-N-acetylmuramoyl-L-alanyl-gamma-D-glutamyl-meso-2,6-diaminopimelate <=> UDP-N-acetylmuramoyl-L-alanyl-D-glutamyl-6-carboxy-L-lysyl-D-alanyl-D-alanine. ATP + UDP-N-acetylmuramoyl-L-alanyl-gamma-D-glutamyl-meso-2,6-diaminopimelate + D-Alanyl-D-alanine <=> ADP + Orthophosphate + UDP-N-acetylmuramoyl-L-alanyl-D-glutamyl-6-carboxy-L-lysyl-D-alanyl-D-alanine (R04617, EC 6.3.2.10). Catalysed by UDP-N-acetylmuramoyl-tripeptide--D-alanyl-D-alanine ligase: murF (M9H61_19165).
UDP-N-acetylmuramoyl-L-alanyl-D-glutamyl-6-carboxy-L-lysyl-D-alanyl-D-alanine <=> Undecaprenyl-diphospho-N-acetylmuramoyl-L-alanyl-D-glutamyl-meso-2,6-diaminopimeloyl-D-alanyl-D-alanine. UDP-N-acetylmuramoyl-L-alanyl-D-glutamyl-6-carboxy-L-lysyl-D-alanyl-D-alanine + di-trans,poly-cis-Undecaprenyl phosphate <=> UMP + Undecaprenyl-diphospho-N-acetylmuramoyl-L-alanyl-D-glutamyl-meso-2,6-diaminopimeloyl-D-alanyl-D-alanine (R05630, EC 2.7.8.13). Catalysed by phospho-N-acetylmuramoyl-pentapeptide-transferase: mraY (M9H61_19160).
Undecaprenyl-diphospho-N-acetylmuramoyl-L-alanyl-D-glutamyl-meso-2,6-diaminopimeloyl-D-alanyl-D-alanine <=> Undecaprenyl-diphospho-N-acetylmuramoyl-(N-acetylglucosamine)-L-alanyl-D-glutamyl-meso-2,6-diaminopimeloyl-D-alanyl-D-alanine. Undecaprenyl-diphospho-N-acetylmuramoyl-L-alanyl-D-glutamyl-meso-2,6-diaminopimeloyl-D-alanyl-D-alanine + UDP-N-acetyl-alpha-D-glucosamine <=> Undecaprenyl-diphospho-N-acetylmuramoyl-(N-acetylglucosamine)-L-alanyl-D-glutamyl-meso-2,6-diaminopimeloyl-D-alanyl-D-alanine + UDP (R05032, EC 2.4.1.227). Catalysed by UDP-N-acetylglucosamine--N-acetylmuramyl-(pentapeptide) pyrophosphoryl-undecaprenol N-acetylglucosamine transferase: murG (M9H61_19145).
UDP-glucose <=> D-Glucose 1-phosphate. UDP-glucose + H2O <=> UMP + D-Glucose 1-phosphate (R00287, EC 3.6.1.9). Catalysed by nucleoside triphosphate diphosphatase: mazG.
Cellobiose <=> D-Glucose. Cellobiose + H2O <=> 2 D-Glucose (R00306, EC 3.2.1.21). Catalysed by beta-glucosidase: M9H61_13850.
Cellodextrin <=> Cellobiose. Cellodextrin + (n-2) H2O <=> (n-2) D-Glucose + Cellobiose (R02887, EC 3.2.1.21). Catalysed by beta-glucosidase: M9H61_13850.
beta-D-Glucoside <=> D-Glucose. beta-D-Glucoside + H2O <=> D-Glucose + ROH (R03527, EC 3.2.1.21). Catalysed by beta-glucosidase: M9H61_13850.
D-Glucuronolactone <=> D-Glucarate. D-Glucuronolactone + NAD+ + 2 H2O <=> D-Glucarate + NADH + H+ (R02957, EC 1.2.1.3). Catalysed by aldehyde dehydrogenase (NAD+): M9H61_04525, M9H61_08740, M9H61_16965.
5-Dehydro-4-deoxy-D-glucarate <=> 2,5-Dioxopentanoate. 5-Dehydro-4-deoxy-D-glucarate <=> 2,5-Dioxopentanoate + H2O + CO2 (R02279, EC 4.2.1.41). Catalysed by 5-dehydro-4-deoxyglucarate dehydratase: kdgD (M9H61_07675).
L-Arabinonate <=> 2-Dehydro-3-deoxy-L-arabinonate. L-Arabinonate <=> 2-Dehydro-3-deoxy-L-arabinonate + H2O (R02522, EC 4.2.1.25). Catalysed by L-arabonate dehydrase: araD (M9H61_06945).
O-Succinyl-L-homoserine <=> 2-Oxobutanoate. O-Succinyl-L-homoserine + H2O <=> 2-Oxobutanoate + Succinate + Ammonia (R00999, EC 2.5.1.48). Catalysed by cystathionine gamma-synthase: M9H61_02655.
O-Succinyl-L-homoserine <=> L-Homocysteine. O-Succinyl-L-homoserine + Hydrogen sulfide <=> L-Homocysteine + Succinate (R01288, EC 2.5.1.48, 2.5.1.-). Catalysed by cystathionine gamma-synthase: M9H61_02655; O-succinylhomoserine sulfhydrylase: metZ (M9H61_12375).
Indole-3-acetaldehyde <=> Indole-3-acetate. Indole-3-acetaldehyde + NAD+ + H2O <=> Indole-3-acetate + NADH + H+ (R02678, EC 1.2.1.3). Catalysed by aldehyde dehydrogenase (NAD+): M9H61_04525, M9H61_08740, M9H61_16965.
4-Hydroxybenzoyl-CoA <=> 4-Hydroxybenzoate. 4-Hydroxybenzoyl-CoA + H2O <=> 4-Hydroxybenzoate + CoA (R01301, EC 3.1.2.23). Catalysed by 4-hydroxybenzoyl-CoA thioesterase: M9H61_20360.
3-Oxoadipate <=> 2-Maleylacetate. 3-Oxoadipate + NAD+ <=> 2-Maleylacetate + NADH + H+ (R02988, EC 1.3.1.32). Catalysed by maleylacetate reductase: M9H61_10670.
3-Oxoadipate <=> 2-Maleylacetate. 3-Oxoadipate + NADP+ <=> 2-Maleylacetate + NADPH + H+ (R02989, EC 1.3.1.32). Catalysed by maleylacetate reductase: M9H61_10670.
L-Formylkynurenine <=> Formylanthranilate. L-Formylkynurenine + H2O <=> Formylanthranilate + L-Alanine (R03936, EC 3.7.1.3). Catalysed by kynureninase: kynU.
Anthranilate <=> L-Kynurenine. L-Kynurenine + H2O <=> Anthranilate + L-Alanine (R00987, EC 3.7.1.3). Catalysed by kynureninase: kynU.
3-Hydroxyanthranilate <=> Cinnavalininate. 2 3-Hydroxyanthranilate + 4 Oxygen <=> Cinnavalininate + 2 Superoxide + 2 Hydrogen peroxide + 2 H+ (R02670, EC 1.11.1.21). Catalysed by catalase-peroxidase: katG.
Nicotinate D-ribonucleotide <=> Deamino-NAD+. Deamino-NAD+ + H2O <=> AMP + Nicotinate D-ribonucleotide (R03004, EC 3.6.1.22, 3.6.1.9). Catalysed by NAD+ diphosphatase: nudC (M9H61_12675); nucleoside triphosphate diphosphatase: mazG.
Nicotinate D-ribonucleotide <=> Nicotinate D-ribonucleoside. Nicotinate D-ribonucleotide + H2O <=> Nicotinate D-ribonucleoside + Orthophosphate (R03346, EC 3.1.3.5). Catalysed by 5'/3'-nucleotidase: surE; 5'-nucleotidase / UDP-sugar diphosphatase: M9H61_03420.
Nicotinate D-ribonucleoside <=> Nicotinate. Nicotinate D-ribonucleoside + Orthophosphate <=> Nicotinate + alpha-D-Ribose 1-phosphate + H+ (R02295, EC 2.4.2.1). Catalysed by purine-nucleoside phosphorylase: M9H61_03450.
NAD+ <=> NADP+. ATP + NAD+ <=> ADP + NADP+ (R00104, EC 2.7.1.23). Catalysed by NAD+ kinase: M9H61_20630.
NAD+ <=> Nicotinamide. NAD+ + Histone N6-acetyl-L-lysine + H2O <=> Nicotinamide + Histone-L-lysine + O-Acetyl-ADP-ribose + H+ (R10633, EC 2.3.1.286). Catalysed by NAD-dependent protein deacetylase/lipoamidase: M9H61_14455.
NAD+ <=> Nicotinamide. NAD+ + Protein N6-acetyl-L-lysine + H2O <=> Nicotinamide + Protein lysine + O-Acetyl-ADP-ribose + H+ (R10634, EC 2.3.1.286). Catalysed by NAD-dependent protein deacetylase/lipoamidase: M9H61_14455.
NAD+ <=> NADP+. NADPH + NAD+ + H+ <=> NADP+ + NADH + H+ (R13176, EC 7.1.1.1). Catalysed by proton-translocating NAD(P)+ transhydrogenase subunit alpha: M9H61_20085, M9H61_20090; proton-translocating NAD(P)+ transhydrogenase subunit beta: M9H61_20095.
dGDP <=> dGTP. dGTP + Pyruvate <=> dGDP + Phosphoenolpyruvate (R01858, EC 2.7.1.40). Catalysed by pyruvate kinase: pyk.
dGDP <=> dGMP. ATP + dGMP <=> ADP + dGDP (R02090, EC 2.7.4.8). Catalysed by guanylate kinase: gmk.
dCDP <=> dCMP. ATP + dCMP <=> ADP + dCDP (R01665, EC 2.7.4.25). Catalysed by CMP/dCMP kinase: cmk.
4-Methyl-2-oxopentanoate <=> L-Leucine. L-Leucine + H2O + NAD+ <=> 4-Methyl-2-oxopentanoate + Ammonia + NADH + H+ (R01088, EC 1.4.1.9). Catalysed by leucine dehydrogenase: M9H61_06545.
2-(alpha-D-Mannosyl)-3-phosphoglycerate <=> 2-O-(alpha-D-Mannosyl)-D-glycerate. 2-(alpha-D-Mannosyl)-3-phosphoglycerate + H2O <=> 2-O-(alpha-D-Mannosyl)-D-glycerate + Orthophosphate (R05790, EC 3.1.3.70). Catalysed by mannosyl-3-phosphoglycerate phosphatase: M9H61_05625.
L-Alanine <=> Pyruvate. L-Alanine + NAD+ + H2O <=> Pyruvate + Ammonia + NADH + H+ (R00396, EC 1.4.1.1). Catalysed by alanine dehydrogenase: ald (M9H61_01875).
L-Alanine <=> D-Alanine (R00401, EC 5.1.1.1). Catalysed by alanine racemase: alr (M9H61_06775).
Formate <=> CO2. Formate + NAD+ <=> H+ + CO2 + NADH (R00519, EC 1.17.1.9). Catalysed by formate dehydrogenase major subunit: fdhF (M9H61_20405); formate dehydrogenase iron-sulfur subunit: M9H61_20400; formate dehydrogenase subunit delta: M9H61_20410; formate dehydrogenase subunit gamma: M9H61_20395.
4-Guanidinobutanal <=> 4-Guanidinobutanoate. 4-Guanidinobutanal + NAD+ + H2O <=> 4-Guanidinobutanoate + NADH + H+ (R03177, EC 1.2.1.54). Catalysed by 4-guanidinobutyraldehyde dehydrogenase / NAD-dependent aldehyde dehydrogenase: M9H61_05200.
D-Arginine <=> 5-Guanidino-2-oxopentanoate. D-Arginine + 2-Oxo acid <=> 5-Guanidino-2-oxopentanoate + D-Amino acid (R02924, EC 2.6.1.21). Catalysed by D-alanine transaminase: M9H61_07830.
Indole <=> L-Tryptophan. L-Serine + Indole <=> L-Tryptophan + H2O (R00674, EC 4.2.1.20). Catalysed by tryptophan synthase alpha chain: trpA; tryptophan synthase beta chain: trpB.
3-Dehydroshikimate <=> Shikimate. Shikimate + NAD+ <=> 3-Dehydroshikimate + NADH + H+ (R06847, EC 1.1.1.24). Catalysed by quinate/shikimate dehydrogenase (NAD+): M9H61_12715.
Pyridoxal phosphate <=> Pyridoxamine phosphate. Pyridoxamine phosphate + H2O + Oxygen <=> Pyridoxal phosphate + Ammonia + Hydrogen peroxide (R00277, EC 1.4.3.5). Catalysed by pyridoxamine 5'-phosphate oxidase: pdxH.
D-Gluconic acid <=> D-Glucono-1,5-lactone. D-Glucono-1,5-lactone + H2O <=> D-Gluconic acid (R01519, EC 3.1.1.17). Catalysed by gluconolactonase: M9H61_18490.
D-Glucono-1,5-lactone <=> D-Glucose. D-Glucose + Ubiquinone <=> D-Glucono-1,5-lactone + Ubiquinol (R06620, EC 1.1.5.2). Catalysed by quinoprotein glucose dehydrogenase: M9H61_06845.
D-Gluconic acid <=> 6-Phospho-D-gluconate. ATP + D-Gluconic acid <=> ADP + 6-Phospho-D-gluconate (R01737, EC 2.7.1.12). Catalysed by gluconokinase: M9H61_09440.
Thiamine <=> 5-(2-Hydroxyethyl)-4-methylthiazole + 4-Amino-5-hydroxymethyl-2-methylpyrimidine. Thiamine + H2O <=> 4-Amino-5-hydroxymethyl-2-methylpyrimidine + 5-(2-Hydroxyethyl)-4-methylthiazole + H+ (R02133, EC 3.5.99.2). Catalysed by thiaminase (transcriptional activator TenA): M9H61_05435, tenA (M9H61_06220).
4-Amino-5-aminomethyl-2-methylpyrimidine <=> 4-Amino-5-hydroxymethyl-2-methylpyrimidine. 4-Amino-5-aminomethyl-2-methylpyrimidine + H2O <=> 4-Amino-5-hydroxymethyl-2-methylpyrimidine + Ammonia (R09993, EC 3.5.99.2). Catalysed by thiaminase (transcriptional activator TenA): M9H61_05435, tenA.
Thymine <=> Thymidine. Thymidine + Orthophosphate <=> Thymine + 2-Deoxy-D-ribose 1-phosphate (R01570, EC 2.4.2.4). Catalysed by thymidine phosphorylase: deoA (M9H61_03455).
Thymidine <=> dTMP. ATP + Thymidine <=> ADP + dTMP (R01567, EC 2.7.1.21). Catalysed by thymidine kinase: M9H61_03350.
dTTP <=> dTMP. dTTP + H2O <=> dTMP + Diphosphate (R11323, EC 3.6.1.9, 3.6.1.-). Catalysed by nucleoside triphosphate diphosphatase: mazG; nucleoside triphosphate pyrophosphatase: M9H61_14180, M9H61_19640.
Thymidine <=> dTMP. dTMP + H2O <=> Thymidine + Orthophosphate (R01569, EC 3.1.3.5). Catalysed by 5'/3'-nucleotidase: surE; 5'-nucleotidase / UDP-sugar diphosphatase: M9H61_03420.
3-Hydroxypimeloyl-CoA <=> 3-Oxopimeloyl-CoA. 3-Hydroxypimeloyl-CoA + NAD+ <=> 3-Oxopimeloyl-CoA + NADH + H+ (R05305, EC 1.1.1.35). Catalysed by 3-hydroxyacyl-CoA dehydrogenase: M9H61_14915, M9H61_20285.
3-Oxopimeloyl-CoA <=> Glutaryl-CoA. 3-Oxopimeloyl-CoA + CoA <=> Glutaryl-CoA + Acetyl-CoA (R05586, EC 2.3.1.16). Catalysed by acetyl-CoA acyltransferase: M9H61_14920.
Biotin <=> Biotinyl-5'-AMP. ATP + Biotin <=> Diphosphate + Biotinyl-5'-AMP (R01074, EC 6.3.4.15). Catalysed by BirA family transcriptional regulator, biotin operon repressor / biotin---[acetyl-CoA-carboxylase] ligase: M9H61_04945.
Biotinyl-5'-AMP <=> Holo-[carboxylase]. Biotinyl-5'-AMP + Apo-[carboxylase] <=> AMP + Holo-[carboxylase] (R05145, EC 6.3.4.15). Catalysed by BirA family transcriptional regulator, biotin operon repressor / biotin---[acetyl-CoA-carboxylase] ligase: M9H61_04945.
(S)-Allantoin <=> (R)(-)-Allantoin (R03925, EC 5.1.99.3). Catalysed by allantoin racemase: M9H61_14845.
(S)-Ureidoglycolate <=> Urea. (S)-Ureidoglycolate <=> Glyoxylate + Urea (R00776, EC 4.3.2.3). Catalysed by ureidoglycolate lyase: M9H61_15880.
Urea <=> HCO3-. Urea + 2 H2O <=> HCO3- + 2 Ammonia (R13420, EC 3.5.1.5). Catalysed by urease subunit alpha: ureC (M9H61_16035); urease subunit beta: M9H61_16030; urease subunit gamma: M9H61_16025.
HCO3- <=> CO2. HCO3- + H+ <=> CO2 + H2O (R10092, EC 4.2.1.1). Catalysed by carbonic anhydrase: M9H61_15755, M9H61_18165.
Tetrahydrobiopterin <=> 4a-Hydroxytetrahydrobiopterin. L-Phenylalanine + Tetrahydrobiopterin + Oxygen <=> L-Tyrosine + 4a-Hydroxytetrahydrobiopterin (R07211, EC 1.14.16.1). Catalysed by phenylalanine-4-hydroxylase: phhA.
4a-Hydroxytetrahydrobiopterin <=> Dihydrobiopterin. 4a-Hydroxytetrahydrobiopterin <=> Dihydrobiopterin + H2O (R04734, EC 4.2.1.96). Catalysed by 4a-hydroxytetrahydrobiopterin dehydratase: M9H61_15640.
Tetrahydrobiopterin <=> 7,8-Dihydrobiopterin. Tetrahydrobiopterin + NADP+ <=> 7,8-Dihydrobiopterin + NADPH + H+ (R11765, EC 1.5.1.3). Catalysed by dihydrofolate reductase: M9H61_00205.
Naringenin <=> Naringenin 7-O-beta-D-glucoside. Naringenin 7-O-beta-D-glucoside + H2O <=> Naringenin + beta-D-Glucose (R13081, EC 3.2.1.21). Catalysed by beta-glucosidase: M9H61_13850.
(2R)-3-Sulfolactate <=> 3-Sulfopyruvate. (2R)-3-Sulfolactate + NADP+ <=> 3-Sulfopyruvate + NADPH + H+ (R07137, EC 1.1.1.338). Catalysed by (2R)-3-sulfolactate dehydrogenase (NADP+): M9H61_12040.
(S)-4-Hydroxymandelonitrile <=> Dhurrin. Dhurrin + H2O <=> (S)-4-Hydroxymandelonitrile + beta-D-Glucose (R10035, EC 3.2.1.21). Catalysed by beta-glucosidase: M9H61_13850.
Reduced FMN <=> Dimethylbenzimidazole. Reduced FMN + Oxygen <=> Dimethylbenzimidazole + D-Erythrose 4-phosphate + H2O (R09083, EC 1.13.11.79). Catalysed by 5,6-dimethylbenzimidazole synthase: bluB (M9H61_16340).
Reduced FMN <=> Prenylated FMNH2. Dimethylallyl phosphate + Reduced FMN <=> Prenylated FMNH2 + Orthophosphate (R11225, EC 2.5.1.129). Catalysed by flavin prenyltransferase: M9H61_20165.
S-(Hydroxymethyl)glutathione <=> S-Formylglutathione. S-(Hydroxymethyl)glutathione + NAD+ <=> S-Formylglutathione + NADH + H+ (R06983, EC 1.1.1.284). Catalysed by S-(hydroxymethyl)glutathione dehydrogenase / alcohol dehydrogenase: M9H61_16085.
S-Formylglutathione <=> Formate. S-Formylglutathione + H2O <=> Formate + Glutathione (R00527, EC 3.1.2.12). Catalysed by S-formylglutathione hydrolase: fghA (M9H61_16080).
Methylamine <=> N-Methyl-L-glutamate. Methylamine + L-Glutamate <=> Ammonia + N-Methyl-L-glutamate (R01586, EC 2.1.1.21). Catalysed by methylamine---glutamate N-methyltransferase subunit A: M9H61_20540; methylamine---glutamate N-methyltransferase subunit B: M9H61_20535; methylamine---glutamate N-methyltransferase subunit C: M9H61_20530.
N-Methyl-L-glutamate <=> Formaldehyde. N-Methyl-L-glutamate + Acceptor + H2O <=> L-Glutamate + Formaldehyde + Reduced acceptor (R00609, EC 1.5.99.5). Catalysed by methylglutamate dehydrogenase subunit A: M9H61_20600; methylglutamate dehydrogenase subunit B: M9H61_20605; methylglutamate dehydrogenase subunit C: M9H61_20610; methylglutamate dehydrogenase subunit D: M9H61_20615.
Trimethylamine N-oxide <=> Dimethylamine. Trimethylamine N-oxide <=> Dimethylamine + Formaldehyde (R02512, EC 4.1.2.32). Catalysed by trimethylamine-oxide aldolase: M9H61_20580.
Trimethylamine <=> Trimethylamine N-oxide. Trimethylamine + NADPH + H+ + Oxygen <=> Trimethylamine N-oxide + NADP+ + H2O (R05623, EC 1.14.13.148). Catalysed by trimethylamine monooxygenase: M9H61_20575.
D-Galacturonate <=> D-Galactaro-1,5-lactone. D-Galacturonate + NAD+ <=> D-Galactaro-1,5-lactone + NADH + H+ (R10841, EC 1.1.1.203). Catalysed by uronate dehydrogenase: M9H61_07655.
Molybdoenzyme molybdenum cofactor <=> Guanylyl molybdenum cofactor. Molybdoenzyme molybdenum cofactor + GTP <=> Guanylyl molybdenum cofactor + Diphosphate (R11581, EC 2.7.7.77). Catalysed by molybdenum cofactor guanylyltransferase: M9H61_07445.
5-Oxoproline <=> L-Glutamate. ATP + 5-Oxoproline + 2 H2O <=> ADP + Orthophosphate + L-Glutamate (R00251, EC 3.5.2.9). Catalysed by 5-oxoprolinase (ATP-hydrolysing): M9H61_19275.
Propanoate <=> Propanoyl-CoA. ATP + Propanoate + CoA <=> AMP + Diphosphate + Propanoyl-CoA (R00925, EC 6.2.1.1, 6.2.1.17). Catalysed by acetyl-CoA synthetase: acs, M9H61_15455; propionyl-CoA synthetase: M9H61_20175.
D-Tagatose 6-phosphate <=> D-Tagatose 1,6-bisphosphate. D-Tagatose 6-phosphate + ATP <=> D-Tagatose 1,6-bisphosphate + ADP (R03236, EC 2.7.1.11). Catalysed by ATP-dependent phosphofructokinase / diphosphate-dependent phosphofructokinase: M9H61_20155.
myo-Inositol 4-phosphate <=> myo-Inositol. myo-Inositol 4-phosphate + H2O <=> myo-Inositol + Orthophosphate (R01186, EC 3.1.3.25). Catalysed by myo-inositol-1(or 4)-monophosphatase: M9H61_01680.
Glycerone <=> Glycerone phosphate. Phosphoenolpyruvate + Glycerone <=> Pyruvate + Glycerone phosphate (R01012, EC 2.7.1.121). Catalysed by phosphoenolpyruvate---glycerone phosphotransferase subunit DhaK: M9H61_10630; phosphoenolpyruvate---glycerone phosphotransferase subunit DhaL: M9H61_10625.
4-Aminobutyraldehyde <=> 4-Aminobutanoate. 4-Aminobutyraldehyde + NADP+ + H2O <=> 4-Aminobutanoate + NADPH + H+ (R01986, EC 1.2.1.3). Catalysed by aldehyde dehydrogenase (NAD+): M9H61_04525, M9H61_08740, M9H61_16965.
4-Aminobutyraldehyde <=> 4-Aminobutanoate. 4-Aminobutyraldehyde + NAD+ + H2O <=> 4-Aminobutanoate + NADH + H+ (R02549, EC 1.2.1.19, 1.2.1.3, 1.2.1.-). Catalysed by aldehyde dehydrogenase (NAD+): M9H61_04525, M9H61_08740, M9H61_16965; aminobutyraldehyde dehydrogenase: M9H61_10355; 4-guanidinobutyraldehyde dehydrogenase / NAD-dependent aldehyde dehydrogenase: M9H61_05200.
Putrescine <=> 4-Aminobutyraldehyde. Putrescine + Pyruvate <=> 4-Aminobutyraldehyde + L-Alanine (R08714, EC 2.6.1.113). Catalysed by putrescine---pyruvate transaminase: M9H61_05215.
Carboxyspermidine <=> Spermidine. Carboxyspermidine <=> Spermidine + CO2 (R09081, EC 4.1.1.96). Catalysed by carboxynorspermidine decarboxylase: nspC.
3,4-Dihydroxymandelaldehyde <=> 3,4-Dihydroxyphenylethyleneglycol. 3,4-Dihydroxyphenylethyleneglycol + NAD+ <=> 3,4-Dihydroxymandelaldehyde + NADH + H+ (R04880, EC 1.1.1.1). Catalysed by S-(hydroxymethyl)glutathione dehydrogenase / alcohol dehydrogenase: M9H61_16085; alcohol dehydrogenase, propanol-preferring: adhP, M9H61_17950.
Creatinine <=> N-Methylhydantoin. Creatinine + H2O <=> N-Methylhydantoin + Ammonia (R02922, EC 3.5.4.21). Catalysed by cytosine/creatinine deaminase: M9H61_10360, M9H61_11120.
L-Glutamate 5-semialdehyde <=> L-Glutamate. L-Glutamate 5-semialdehyde + NAD+ + H2O <=> L-Glutamate + NADH + H+ (R00245, EC 1.2.1.88). Catalysed by RHH-type transcriptional regulator, proline utilization regulon repressor / proline dehydrogenase / delta 1-pyrroline-5-carboxylate dehydrogenase: putA.
3'-Phosphoadenylyl sulfate <=> Adenylyl sulfate. 3'-Phosphoadenylyl sulfate + H2O <=> Adenylyl sulfate + Orthophosphate (R00508, EC 3.1.3.7). Catalysed by 3'(2'), 5'-bisphosphate nucleotidase: cysQ (M9H61_01035).
Parapyruvate <=> Pyruvate. Parapyruvate <=> 2 Pyruvate (R00008, EC 4.1.3.17). Catalysed by 4-hydroxy-4-methyl-2-oxoglutarate aldolase: M9H61_18855.
Galactitol <=> D-Tagatose. Galactitol + NAD+ <=> D-Tagatose + NADH + H+ (R02928, EC 1.1.1.16). Catalysed by galactitol 2-dehydrogenase / sorbitol dehydrogenase: M9H61_11465.
sn-Glycerol 3-phosphate <=> Glycerone phosphate. sn-Glycerol 3-phosphate + NAD+ <=> Glycerone phosphate + NADH + H+ (R00842, EC 1.1.1.94). Catalysed by glycerol-3-phosphate dehydrogenase (NAD(P)+): M9H61_15160.
sn-Glycerol 3-phosphate <=> Glycerone phosphate. sn-Glycerol 3-phosphate + NADP+ <=> Glycerone phosphate + NADPH + H+ (R00844, EC 1.1.1.94). Catalysed by glycerol-3-phosphate dehydrogenase (NAD(P)+): M9H61_15160.
sn-Glycerol 3-phosphate <=> Glycerol. ATP + Glycerol <=> ADP + sn-Glycerol 3-phosphate (R00847, EC 2.7.1.30). Catalysed by glycerol kinase: glpK (M9H61_07355).
sn-Glycerol 3-phosphate <=> Glycerone phosphate. sn-Glycerol 3-phosphate + FAD <=> Glycerone phosphate + FADH2 (R00848, EC 1.1.5.3). Catalysed by glycerol-3-phosphate dehydrogenase: glpD (M9H61_07130), glpD (M9H61_07400), glpD (M9H61_09600).
sn-Glycerol 3-phosphate <=> 1-Acyl-sn-glycerol 3-phosphate. Acyl phosphate + sn-Glycerol 3-phosphate <=> 1-Acyl-sn-glycerol 3-phosphate + Orthophosphate (R12241, EC 2.3.1.275). Catalysed by acyl phosphate:glycerol-3-phosphate acyltransferase: plsY (M9H61_03290).
N-Acetyl-D-glucosamine 6-phosphate <=> D-Glucosamine 6-phosphate. N-Acetyl-D-glucosamine 6-phosphate + H2O <=> D-Glucosamine 6-phosphate + Acetate (R02059, EC 3.5.1.25). Catalysed by N-acetylglucosamine-6-phosphate deacetylase: nagA (M9H61_03920).
N-Acetyl-D-glucosamine 6-phosphate <=> N-Acetylmuramic acid 6-phosphate. (R)-Lactate + N-Acetyl-D-glucosamine 6-phosphate <=> N-Acetylmuramic acid 6-phosphate + H2O (R08555, EC 4.2.1.126). Catalysed by N-acetylmuramic acid 6-phosphate etherase: M9H61_03940.
Ethanolamine <=> Acetaldehyde. Ethanolamine <=> Acetaldehyde + Ammonia (R00749, EC 4.3.1.7). Catalysed by ethanolamine ammonia-lyase large subunit: M9H61_13650; ethanolamine ammonia-lyase small subunit: eutC (M9H61_13655).
CDP-diacylglycerol <=> Phosphatidylglycerophosphate. CDP-diacylglycerol + sn-Glycerol 3-phosphate <=> CMP + Phosphatidylglycerophosphate (R01801, EC 2.7.8.5). Catalysed by CDP-diacylglycerol---glycerol-3-phosphate 3-phosphatidyltransferase: pgsA (M9H61_16535).
D-Glucose 6-phosphate <=> D-Glucose. ATP + D-Glucose <=> ADP + D-Glucose 6-phosphate (R00299, EC 2.7.1.2). Catalysed by glucokinase: glk.
D-Glucose 6-phosphate <=> D-Fructose 6-phosphate (R00771, EC 5.3.1.9). Catalysed by glucose-6-phosphate isomerase: pgi.
D-Ornithine <=> 5-Amino-2-oxopentanoic acid. D-Ornithine + 2-Oxo acid <=> 5-Amino-2-oxopentanoic acid + D-Amino acid (R02459, EC 2.6.1.21). Catalysed by D-alanine transaminase: M9H61_07830.
Glutathione <=> Cys-Gly. Glutathione + H2O <=> Cys-Gly + L-Glutamate (R00494, EC 3.4.19.13). Catalysed by gamma-glutamyltranspeptidase / glutathione hydrolase: ggt (M9H61_03235), M9H61_06380, M9H61_09725, M9H61_10390, M9H61_14875, M9H61_16590.
Cys-Gly <=> Glycine + L-Cysteine. Cys-Gly + H2O <=> L-Cysteine + Glycine (R00899, EC 3.4.11.1, 3.4.11.2, 3.4.13.-). Catalysed by leucyl aminopeptidase: M9H61_01075, M9H61_15620; aminopeptidase N: pepN (M9H61_05810); dipeptidase D: M9H61_02890.
Glutathione <=> (5-L-Glutamyl)-L-amino acid. Glutathione + L-Amino acid <=> Cys-Gly + (5-L-Glutamyl)-L-amino acid (R01262, EC 2.3.2.2). Catalysed by gamma-glutamyltranspeptidase / glutathione hydrolase: ggt, M9H61_06380, M9H61_09725, M9H61_10390, M9H61_14875, M9H61_16590.
Glutathione <=> R-S-Glutathione. RX + Glutathione <=> Halide + R-S-Glutathione (R03522, EC 2.5.1.18). Catalysed by glutathione S-transferase: M9H61_06150, M9H61_11735, M9H61_12650, M9H61_12655, M9H61_13445, M9H61_15630, M9H61_19905.
R-S-Glutathione <=> R-S-Cysteinylglycine. R-S-Glutathione + H2O <=> R-S-Cysteinylglycine + L-Glutamate (R03916, EC 2.3.2.2). Catalysed by gamma-glutamyltranspeptidase / glutathione hydrolase: ggt, M9H61_06380, M9H61_09725, M9H61_10390, M9H61_14875, M9H61_16590.

The pathway described above: Metabolic pathways - Thalassospira sp. GO-4
KEGG pathway thgo01100
